One subsystem of AGORA2 Bacillus mycoides BHP, a genome-scale metabolic model of Bacillus mycoides BHP, version 2.01: 23 reactions and 19 genes.

reaction | equation | compartment | EC | gene rule | PMID
Carbamoyl-Phosphate Synthase (Glutamine-Hydrolysing) | 2 ATP + L-glutamine + H2O + Bicarbonate → 2 ADP + Carbamoyl phosphate + L-glutamate + 2 H+ + phosphate | cytosol | 6.3.5.5 | Bacillus_mycoides_BHP__.RAST.CDS.1081 and Bacillus_mycoides_BHP__.RAST.CDS.1080 | -
aspartate carbamoyltransferase | L-aspartate + Carbamoyl phosphate → N-Carbamoyl-L-aspartate + H+ + phosphate | cytosol | 2.1.3.2 | Bacillus_mycoides_BHP__.RAST.CDS.1083 | -
Dihydroorotase | (S)-dihydroorotate + H2O ⇌ N-Carbamoyl-L-aspartate + H+ | cytosol | 3.5.2.3 | Bacillus_mycoides_BHP__.RAST.CDS.1082 | -
CTP Synthase (Glutamine) | ATP + L-glutamine + H2O + UTP → ADP + CTP + L-glutamate + 2 H+ + phosphate | cytosol | 6.3.4.2 | Bacillus_mycoides_BHP__.RAST.CDS.2559 | -
dihydoorotic acid dehydrogenase (quinone8) | (S)-dihydroorotate + Ubiquinone-8 → Orotate + Ubiquinol-8 | cytosol | 1.3.5.2 | Bacillus_mycoides_BHP__.RAST.CDS.1079 and Bacillus_mycoides_BHP__.RAST.CDS.1078 | -
Orotidine-5-phosphate pyrophosphate phosphoribosyltransferase | Orotate + 5-Phospho-alpha-D-ribose 1-diphosphate → Orotidine 5-phosphate + Diphosphate | cytosol | 2.4.2.10 | Bacillus_mycoides_BHP__.RAST.CDS.1076 | -
Orotidine-5-Phosphate Decarboxylase | H+ + Orotidine 5-phosphate → CO2 + UMP | cytosol | 4.1.1.23 | Bacillus_mycoides_BHP__.RAST.CDS.1077 | -
dihydroorotic acid (menaquinone-8) | (S)-dihydroorotate + Menaquinone 8 → Menaquinol 8 + Orotate | cytosol | 1.3.5.2 | Bacillus_mycoides_BHP__.RAST.CDS.1078 and Bacillus_mycoides_BHP__.RAST.CDS.1079 | -
Uridine Kinase (ATP:Uridine) | ATP + Uridine → ADP + H+ + UMP | cytosol | 2.7.1.213, 2.7.1.48 | Bacillus_mycoides_BHP__.RAST.CDS.1634 or (Bacillus_mycoides_BHP__.RAST.CDS.193 or Bacillus_mycoides_BHP__.RAST.CDS.239) | -
cytidine kinase (dCTP:Cytidine) | Cytidine + dCTP → CMP + dCDP + H+ | cytosol | 2.7.1.48 | Bacillus_mycoides_BHP__.RAST.CDS.1634 | -
cytidine kinase (dUTP:Cytidine) | Cytidine + dUTP → CMP + dUDP + H+ | cytosol | 2.7.1.48 | Bacillus_mycoides_BHP__.RAST.CDS.1634 | -
cytidine kinase (dATP:Cytidine) | Cytidine + dATP → CMP + dADP + H+ | cytosol | 2.7.1.48 | Bacillus_mycoides_BHP__.RAST.CDS.1634 | -
cytidine kinase (dGTP:Cytidine) | Cytidine + dGTP → CMP + dGDP + H+ | cytosol | 2.7.1.48 | Bacillus_mycoides_BHP__.RAST.CDS.1634 | -
cytidine kinase (dTTP:Cytidine) | Cytidine + dTTP → CMP + dTDP + H+ | cytosol | 2.7.1.48 | Bacillus_mycoides_BHP__.RAST.CDS.1634 | -
uridine kinase (GTP:Uridine) | GTP + Uridine → GDP + H+ + UMP | cytosol | 2.7.1.48 | Bacillus_mycoides_BHP__.RAST.CDS.1634 or (Bacillus_mycoides_BHP__.RAST.CDS.239 or Bacillus_mycoides_BHP__.RAST.CDS.193) | -
uridine kinase (ITP:Uridine) | ITP(3-) + Uridine → H+ + IDP(3-) + UMP | cytosol | 2.7.1.48 | Bacillus_mycoides_BHP__.RAST.CDS.1634 or (Bacillus_mycoides_BHP__.RAST.CDS.193 or Bacillus_mycoides_BHP__.RAST.CDS.239) | -
uridine kinase (UTP:Uridine) | Uridine + UTP → H+ + UDP + UMP | cytosol | 2.7.1.48 | Bacillus_mycoides_BHP__.RAST.CDS.1634 | -
uridine kinase (dCTP:Uridine) | dCTP + Uridine → dCDP + H+ + UMP | cytosol | 2.7.1.48 | Bacillus_mycoides_BHP__.RAST.CDS.1634 | -
uridine kinase (dUTP:Uridine) | dUTP + Uridine → dUDP + H+ + UMP | cytosol | 2.7.1.48 | Bacillus_mycoides_BHP__.RAST.CDS.1634 | -
uridine kinase (dATP:Uridine) | dATP + Uridine → dADP + H+ + UMP | cytosol | 2.7.1.48 | Bacillus_mycoides_BHP__.RAST.CDS.1634 | -
uridine kinase (dGTP:Uridine) | dGTP + Uridine → dGDP + H+ + UMP | cytosol | 2.7.1.48 | Bacillus_mycoides_BHP__.RAST.CDS.1634 | -
uridine kinase (dTTP:Uridine) | dTTP + Uridine → dTDP + H+ + UMP | cytosol | 2.7.1.48 | Bacillus_mycoides_BHP__.RAST.CDS.1634 | -
yUMP synthetase | alpha-D-Ribose 5-phosphate + uracil ⇌ H2O + Pseudouridine 5-phosphate | cytosol | 4.2.1.70 | (Bacillus_mycoides_BHP__.RAST.CDS.1000 and (Bacillus_mycoides_BHP__.RAST.CDS.3155 or Bacillus_mycoides_BHP__.RAST.CDS.2855 or Bacillus_mycoides_BHP__.RAST.CDS.1801)) or (unknown gene and Bacillus_mycoides_BHP__.RAST.CDS.1968 and unknown gene and Bacillus_mycoides_BHP__.RAST.CDS.1086 and Bacillus_mycoides_BHP__.RAST.CDS.4122 and unknown gene) | -

Genes: Bacillus_mycoides_BHP__.RAST.CDS.1083, Bacillus_mycoides_BHP__.RAST.CDS.1081, Bacillus_mycoides_BHP__.RAST.CDS.1080, Bacillus_mycoides_BHP__.RAST.CDS.2559, Bacillus_mycoides_BHP__.RAST.CDS.1079, Bacillus_mycoides_BHP__.RAST.CDS.1078, Bacillus_mycoides_BHP__.RAST.CDS.1082, Bacillus_mycoides_BHP__.RAST.CDS.1077, Bacillus_mycoides_BHP__.RAST.CDS.1076, Bacillus_mycoides_BHP__.RAST.CDS.1634, Bacillus_mycoides_BHP__.RAST.CDS.193, Bacillus_mycoides_BHP__.RAST.CDS.239, Bacillus_mycoides_BHP__.RAST.CDS.1000, Bacillus_mycoides_BHP__.RAST.CDS.3155, Bacillus_mycoides_BHP__.RAST.CDS.2855, Bacillus_mycoides_BHP__.RAST.CDS.1801, Bacillus_mycoides_BHP__.RAST.CDS.1968, Bacillus_mycoides_BHP__.RAST.CDS.1086, Bacillus_mycoides_BHP__.RAST.CDS.4122

Subsystem: Pyrimidine synthesis